Glycerophospholipid metabolism in Proteus penneri ATCC 35198 (part 1 of 2)
Subsystem of AGORA 1.03 Proteus penneri ATCC 35198, a genome-scale metabolic model of Proteus penneri ATCC 35198. It holds 185 reactions and 42 genes.

1. 1,3-propanediol dehydrogenase, reversible (13PPDHr)
   3-Hydroxypropanal + proton + Nicotinamide adenine dinucleotide - reduced ⇌ Propane-1,3-diol + Nicotinamide adenine dinucleotide  (cytosol)
   Genes: g.1703.peg.3935 or g.1703.peg.3935

2. 14-methyl-hexa-decanoyl-ACP[acyl-carrier-protein] transferase (AIHPDCOATA)
   14-methyl-hexa-decanoyl-ACP + Coenzyme A ⇌ acyl carrier protein + fa12coa,Anteiso-C17:0 CoA Anteisoheptadecanoyl-CoA  (cytosol)
   Genes: g.1703.peg.3609

3. 2-methylbutanoyl-CoA[acyl-carrier-protein] transferase (2MBCOATA)
   2-methylbutanoyl-CoA(4-) + acyl carrier protein ⇌ 2-methylbutanoyl-ACP,2-methylbutyryl-ACP + Coenzyme A  (cytosol)
   Genes: g.1703.peg.3609

4. 12-methyl-tetra-decanoyl-ACP[acyl-carrier-protein] transferase (AIPDCOATA)
   12-methyl-tetra-decanoyl-ACP + Coenzyme A ⇌ acyl carrier protein + fa4coa,Anteiso-C15:0 CoA Anteisopentadecanoyl-CoA  (cytosol)
   Genes: g.1703.peg.3609

5. 2-methylpropionyl-CoA[acyl-carrier-protein] transferase (IBCOATA)
   acyl carrier protein + isobutyryl-CoA(4-) ⇌ 2-methylpropionyl-ACP,isobutyryl-ACP + Coenzyme A  (cytosol)
   Genes: g.1703.peg.3609

6. 14-methyl-pentadecanoyl-ACP[acyl-carrier-protein] transferase (IHDCOATA)
   14-methyl-pentadecanoyl-ACP + Coenzyme A ⇌ acyl carrier protein + fa6coa,Iso-C16:0 CoA Isohexadecanoyl-CoA  (cytosol)
   Genes: g.1703.peg.3609

7. 15-methyl-hexa-decanoyl-ACP[acyl-carrier-protein] transferase (IHPDCOATA)
   15-methyl-hexa-decanoyl-ACP + Coenzyme A ⇌ acyl carrier protein + fa11coa, Iso-C17:0 CoA Isoheptadecanoyl-CoA  (cytosol)
   Genes: g.1703.peg.3609

8. 13-methyl-tetra-decanoyl-ACP[acyl-carrier-protein] transferase (IPDCOATA)
   13-methyl-tetra-decanoyl-ACP + Coenzyme A ⇌ acyl carrier protein + fa3coa,Iso-C15:0 CoA Isopentadecanoyl-CoA  (cytosol)
   Genes: g.1703.peg.3609

9. 12-methyl-tridecanoyl-ACP[acyl-carrier-protein] transferase (ITDCOATA)
   12-methyl-tridecanoyl-ACP + Coenzyme A ⇌ acyl carrier protein + fa1coa,Iso-C14:0 CoA Isotetradecanoyl-CoA  (cytosol)
   Genes: g.1703.peg.3609

10. 3-methylbutanoyl-CoA[acyl-carrier-protein] transferase (IVCOATA)
   acyl carrier protein + Isovaleryl-CoA ⇌ 3-methylbutanoyl-ACP,isovaleryl-ACP + Coenzyme A  (cytosol)
   Genes: g.1703.peg.3609

11. hexadecanoyl-ACP[acyl-carrier-protein] transferase (PMTCOATA)
   Coenzyme A + Palmitoyl-ACP (n-C16:0ACP) ⇌ acyl carrier protein + Palmitoyl-CoA (n-C16:0CoA)  (cytosol)
   Genes: g.1703.peg.3609

12. stearyl-ACP[acyl-carrier-protein] transferase (STCOATA)
   Coenzyme A + Octadecanoyl-ACP (n-C18:0ACP) ⇌ acyl carrier protein + Stearoyl-CoA (n-C18:0CoA)  (cytosol)
   Genes: g.1703.peg.3609

13. tetradecanoyl-ACP[acyl-carrier-protein] transferase (TDCOATA)
   Coenzyme A + Myristoyl-ACP (n-C14:0ACP) ⇌ acyl carrier protein + Tetradecanoyl-CoA (n-C14:0CoA)  (cytosol)
   Genes: g.1703.peg.3609

14. myristoyl-1-acylglycerol-3-phosphate O-acyltransferase (ACOAAGPAT140)
   1-tetradecanoyl-sn-glycerol 3-phosphate + Tetradecanoyl-CoA (n-C14:0CoA) → Coenzyme A + 1,2-ditetradecanoyl-sn-glycerol 3-phosphate  (cytosol)
   Genes: g.1703.peg.141 or g.1703.peg.2065 or g.1703.peg.2163

15. CDP-diacylglycerol synthetase (n-C14:0) (DASYN140), EC 2.7.7.41
   CTP + proton + 1,2-ditetradecanoyl-sn-glycerol 3-phosphate → CDP-1,2-ditetradecanoylglycerol + Diphosphate  (cytosol)
   Genes: g.1703.peg.84 or g.1703.peg.2512 or g.1703.peg.2940

16. Phosphatidylglycerol synthase (n-C14:0) (PGSA140)
   CDP-1,2-ditetradecanoylglycerol + Glycerol 3-phosphate → CMP + proton + Phosphatidylglycerophosphate (ditetradecanoyl, n-C14:0)  (cytosol)
   Genes: g.1703.peg.4001 or g.1703.peg.883

17. phosphatidylglycerol phosphate phosphatase (n-C14:0) (PGPP140)
   Water + Phosphatidylglycerophosphate (ditetradecanoyl, n-C14:0) → Phosphatidylglycerol (ditetradecanoyl, n-C14:0) + hydrogenphosphate  (cytosol)
   Genes: g.1703.peg.3126

18. myristoyl-cardiolipin synthase (CLPNS140)
   2 Phosphatidylglycerol (ditetradecanoyl, n-C14:0) ⇌ cardiolipin (tetratetradecanoyl, n-C14:0) + Glycerol  (cytosol)
   Genes: g.1703.peg.3669

19. palmitoyl-cardiolipin synthase (CLPNS160)
   2 Phosphatidylglycerol (dihexadecanoyl, n-C16:0) ⇌ cardiolipin (tetrahexadecanoyl, n-C16:0) + Glycerol  (cytosol)
   Genes: g.1703.peg.3669

20. stearoyl-cardiolipin synthase (CLPNS180)
   2 Phosphatidylglycerol (dioctadecanoyl, n-C18:0) ⇌ cardiolipin (tetraoctadecanoyl, n-C18:0) + Glycerol  (cytosol)
   Genes: g.1703.peg.3669

21. anteisopentadecanoyl-cardiolipin synthase (CLPNSAI15)
   2 Phosphatidylglycerol (12-methyl-tetradecanoyl, anteiso-C15) ⇌ cardiolipin (12-methyl-tetradecanoyl, anteiso-C15) + Glycerol  (cytosol)
   Genes: g.1703.peg.3669

22. anteisoheptadecanoyl-cardiolipin synthase (CLPNSAI17)
   2 Phosphatidylglycerol (14-methyl-hexadecanoyl, anteiso-C17) ⇌ cardiolipin (14-methyl-hexadecanoyl, anteiso-C17) + Glycerol  (cytosol)
   Genes: g.1703.peg.3669

23. isotetradecanoyl-cardiolipin synthase (CLPNSI14)
   2 Phosphatidylglycerol (12-methyltridecanoyl, iso-C14) ⇌ cardiolipin (12-methyl-tridecanoyl, iso-C14) + Glycerol  (cytosol)
   Genes: g.1703.peg.3669

24. isopentadecanoyl-cardiolipin synthase (CLPNSI15)
   2 Phosphatidylglycerol (13-methyltetradecanoyl, iso-C15) ⇌ cardiolipin (13-methyl-tetradecanoyl, iso-C15) + Glycerol  (cytosol)
   Genes: g.1703.peg.3669

25. isohexadecanoyl-cardiolipin synthase (CLPNSI16)
   2 Phosphatidylglycerol (14-methylpentadecanoyl, iso-C16) ⇌ cardiolipin (14-methyl-pentadecanoyl, iso-C16) + Glycerol  (cytosol)
   Genes: g.1703.peg.3669

26. isoheptadecanoyl-cardiolipin synthase (CLPNSI17)
   2 Phosphatidylglycerol (15-methyl-hexadecanoyl, iso-C17) ⇌ cardiolipin (15-methyl-hexadecanoyl, iso-C17) + Glycerol  (cytosol)
   Genes: g.1703.peg.3669

27. Glycerol dehydrogenase (GLYCDx), EC 1.1.1.6
   Glycerol + Nicotinamide adenine dinucleotide → glycerone + proton + Nicotinamide adenine dinucleotide - reduced  (cytosol)
   Genes: (g.1703.peg.2460 or g.1703.peg.1776 or g.1703.peg.2337) or (g.1703.peg.2337 or g.1703.peg.1776 or g.1703.peg.2460)

28. dihydroxyacetone kinase (DHAK), EC 2.7.1.29
   ATP + glycerone → ADP + Dihydroxyacetone phosphate + proton  (cytosol)
   Genes: g.1703.peg.3985 or (g.1703.peg.3439 or g.1703.peg.3011)

29. Alkaline Phosphatase (ALKP), EC 3.1.3, 3.1.3.1, 3.1.3.2
   Dihydroxyacetone phosphate + Water → glycerone + hydrogenphosphate  (cytosol)
   Genes: g.1703.peg.2809 or g.1703.peg.2503 or g.1703.peg.2648

30. Glycerol-3-Phosphate Dehydrogenase (NAD) (G3PD1), EC 1.1.1.8, 1.1.1.94
   Glycerol 3-phosphate + Nicotinamide adenine dinucleotide ⇌ Dihydroxyacetone phosphate + proton + Nicotinamide adenine dinucleotide - reduced  (cytosol)
   Genes: g.1703.peg.793 or g.1703.peg.793

31. glycerol-3-phosphate dehydrogenase (NADP) (G3PD2), EC 1.1.1.94
   Glycerol 3-phosphate + Nicotinamide adenine dinucleotide phosphate ⇌ Dihydroxyacetone phosphate + proton + Nicotinamide adenine dinucleotide phosphate - reduced  (cytosol)
   Genes: g.1703.peg.793 or g.1703.peg.793

32. Glycerol Kinase (GLYK), EC 2.7.1.30
   ATP + Glycerol → ADP + Glycerol 3-phosphate + proton  (cytosol)
   Genes: g.1703.peg.121 or g.1703.peg.144

33. glycerol-3-phosphate acyltransferase (C12:0) (G3PAT120), EC 2.3.1.15
   Dodecanoyl-ACP (n-C12:0ACP) + Glycerol 3-phosphate → 1-acyl-sn-glycerol 3-phosphate(2-) + acyl carrier protein  (cytosol)
   Genes: (g.1703.peg.2660 or g.1703.peg.2051) or (g.1703.peg.3265 and g.1703.peg.2520)

34. 1-tetradecanoyl-sn-glycerol 3-phosphate O-acyltransferase (n-C12:0) (AGPAT120), EC 2.3.1.51
   1-acyl-sn-glycerol 3-phosphate(2-) + Dodecanoyl-ACP (n-C12:0ACP) → acyl carrier protein + 1,2-didodecanoyl-sn-glycerol 3-phosphate  (cytosol)
   Genes: g.1703.peg.2065 or g.1703.peg.141 or g.1703.peg.2163

35. CDP-diacylglycerol synthetase (n-C12:0) (DASYN120), EC 2.7.7.41
   CTP + proton + 1,2-didodecanoyl-sn-glycerol 3-phosphate → CDP-1,2-didodecanoylglycerol + Diphosphate  (cytosol)
   Genes: g.1703.peg.84 or g.1703.peg.2512 or g.1703.peg.2940

36. Phosphatidylglycerol synthase (n-C12:0) (PGSA120), EC 2.7.8.5
   CDP-1,2-didodecanoylglycerol + Glycerol 3-phosphate → CMP + proton + Phosphatidylglycerophosphate (didodecanoyl, n-C12:0)  (cytosol)
   Genes: g.1703.peg.883 or g.1703.peg.4001

37. phosphatidylglycerol phosphate phosphatase (n-C14:0) (PGPP120), EC 3.1.3.27
   Water + Phosphatidylglycerophosphate (didodecanoyl, n-C12:0) → Phosphatidylglycerol (didodecanoyl, n-C12:0) + hydrogenphosphate  (cytosol)
   Genes: g.1703.peg.3126

38. Phosphatidylserine syntase (n-C12:0) (PSSA120), EC 2.7.8.8
   CDP-1,2-didodecanoylglycerol + L-serine → CMP + proton + phosphatidylserine (didodecanoyl, n-C12:0)  (cytosol)
   Genes: g.1703.peg.4622

39. Phosphatidylserine decarboxylase (n-C12:0) (PSD120), EC 4.1.1.65
   proton + phosphatidylserine (didodecanoyl, n-C12:0) → carbon dioxide + phosphatidylethanolamine (didodecanoyl, n-C12:0)  (cytosol)
   Genes: g.1703.peg.1078 or g.1703.peg.1173 or g.1703.peg.1565

40. Lysophospholipase L1 (2-acylglycerophosphotidate, n-C12:0) (LPLIPAL1A120)
   1-acyl-sn-glycerol 3-phosphate(2-) + Water → laurate + Glycerol 3-phosphate + proton  (cytosol)
   Genes: g.1703.peg.1018 or g.1703.peg.1345

41. glycerol-3-phosphate acyltransferase (C14:0) (G3PAT140), EC 2.3.1.15
   Glycerol 3-phosphate + Myristoyl-ACP (n-C14:0ACP) → 1-tetradecanoyl-sn-glycerol 3-phosphate + acyl carrier protein  (cytosol)
   Genes: (g.1703.peg.2660 or g.1703.peg.2051) or (g.1703.peg.2520 and g.1703.peg.3265)

42. 1-tetradecanoyl-sn-glycerol 3-phosphate O-acyltransferase (n-C14:0) (AGPAT140), EC 2.3.1.51
   1-tetradecanoyl-sn-glycerol 3-phosphate + Myristoyl-ACP (n-C14:0ACP) → acyl carrier protein + 1,2-ditetradecanoyl-sn-glycerol 3-phosphate  (cytosol)
   Genes: g.1703.peg.2163 or g.1703.peg.141 or g.1703.peg.2065

43. Lysophospholipase L1 (2-acylglycerophosphotidate, n-C14:0) (LPLIPAL1A140)
   1-tetradecanoyl-sn-glycerol 3-phosphate + Water → Glycerol 3-phosphate + proton + tetradecanoate (n-C14:0)  (cytosol)
   Genes: g.1703.peg.1018 or g.1703.peg.1345

44. glycerol-3-phosphate acyltransferase (C14:1) (G3PAT141), EC 2.3.1.15
   Glycerol 3-phosphate + cis-tetradec-7-enoyl-[acyl-carrier protein] (n-C14:1) → 1-tetradec-7-enoyl-sn-glycerol 3-phosphate + acyl carrier protein  (cytosol)
   Genes: (g.1703.peg.2660 or g.1703.peg.2051) or (g.1703.peg.3265 and g.1703.peg.2520)

45. 1-tetradec-7-enoyl-sn-glycerol 3-phosphate O-acyltransferase (n-C14:1) (AGPAT141), EC 2.3.1.51
   1-tetradec-7-enoyl-sn-glycerol 3-phosphate + cis-tetradec-7-enoyl-[acyl-carrier protein] (n-C14:1) → acyl carrier protein + 1,2-ditetradec-7-enoyl-sn-glycerol 3-phosphate  (cytosol)
   Genes: g.1703.peg.2163 or g.1703.peg.2065 or g.1703.peg.141

46. CDP-diacylglycerol synthetase (n-C14:1) (DASYN141), EC 2.7.7.41
   CTP + proton + 1,2-ditetradec-7-enoyl-sn-glycerol 3-phosphate → CDP-1,2-ditetradec-7-enoylglycerol + Diphosphate  (cytosol)
   Genes: g.1703.peg.2512 or g.1703.peg.84 or g.1703.peg.2940

47. Phosphatidylglycerol synthase (n-C14:1) (PGSA141)
   CDP-1,2-ditetradec-7-enoylglycerol + Glycerol 3-phosphate → CMP + proton + Phosphatidylglycerophosphate (ditetradec-7-enoyl, n-C14:1)  (cytosol)
   Genes: g.1703.peg.883 or g.1703.peg.4001

48. phosphatidylglycerol phosphate phosphatase (n-C14:1) (PGPP141)
   Water + Phosphatidylglycerophosphate (ditetradec-7-enoyl, n-C14:1) → Phosphatidylglycerol (ditetradec-7-enoyl, n-C14:1) + hydrogenphosphate  (cytosol)
   Genes: g.1703.peg.3126

49. Phosphatidylserine syntase (n-C14:1) (PSSA141)
   CDP-1,2-ditetradec-7-enoylglycerol + L-serine → CMP + proton + phosphatidylserine (ditetradec-7-enoyl, n-C14:1)  (cytosol)
   Genes: g.1703.peg.4622

50. Phosphatidylserine decarboxylase (n-C14:1) (PSD141)
   proton + phosphatidylserine (ditetradec-7-enoyl, n-C14:1) → carbon dioxide + phosphatidylethanolamine (ditetradec-7-enoyl, n-C14:1)  (cytosol)
   Genes: g.1703.peg.1565 or g.1703.peg.1173 or g.1703.peg.1078

51. Lysophospholipase L1 (2-acylglycerophosphotidate, n-C14:1) (LPLIPAL1A141)
   1-tetradec-7-enoyl-sn-glycerol 3-phosphate + Water → Glycerol 3-phosphate + proton + tetradecenoate (n-C14:1)  (cytosol)
   Genes: g.1703.peg.1345 or g.1703.peg.1018

52. glycerol-3-phosphate acyltransferase (C16:0) (G3PAT160), EC 2.3.1.15
   Glycerol 3-phosphate + Palmitoyl-ACP (n-C16:0ACP) → 1-hexadecanoyl-sn-glycerol 3-phosphate + acyl carrier protein  (cytosol)
   Genes: (g.1703.peg.2660 or g.1703.peg.2051) or (g.1703.peg.3265 and g.1703.peg.2520)

53. palmitoyl-1-acylglycerol-3-phosphate O-acyltransferase (ACOAAGPAT160)
   1-hexadecanoyl-sn-glycerol 3-phosphate + Palmitoyl-CoA (n-C16:0CoA) → Coenzyme A + 1,2-dihexadecanoyl-sn-glycerol 3-phosphate  (cytosol)
   Genes: g.1703.peg.2163 or g.1703.peg.2065 or g.1703.peg.141

54. CDP-diacylglycerol synthetase (n-C16:0) (DASYN160), EC 2.7.7.41
   CTP + proton + 1,2-dihexadecanoyl-sn-glycerol 3-phosphate → CDP-1,2-dihexadecanoylglycerol + Diphosphate  (cytosol)
   Genes: g.1703.peg.2940 or g.1703.peg.84 or g.1703.peg.2512

55. Phosphatidylglycerol synthase (n-C16:0) (PGSA160), EC 2.7.8.5
   CDP-1,2-dihexadecanoylglycerol + Glycerol 3-phosphate → CMP + proton + Phosphatidylglycerophosphate (dihexadecanoyl, n-C16:0)  (cytosol)
   Genes: g.1703.peg.4001 or g.1703.peg.883

56. phosphatidylglycerol phosphate phosphatase (n-C16:0) (PGPP160), EC 3.1.3.27
   Water + Phosphatidylglycerophosphate (dihexadecanoyl, n-C16:0) → Phosphatidylglycerol (dihexadecanoyl, n-C16:0) + hydrogenphosphate  (cytosol)
   Genes: g.1703.peg.3126

57. Phosphatidylserine syntase (n-C16:0) (PSSA160), EC 2.7.8.8
   CDP-1,2-dihexadecanoylglycerol + L-serine → CMP + proton + phosphatidylserine (dihexadecanoyl, n-C16:0)  (cytosol)
   Genes: g.1703.peg.4622

58. Phosphatidylserine decarboxylase (n-C16:0) (PSD160), EC 4.1.1.65
   proton + phosphatidylserine (dihexadecanoyl, n-C16:0) → carbon dioxide + phosphatidylethanolamine (dihexadecanoyl, n-C16:0)  (cytosol)
   Genes: g.1703.peg.1565 or g.1703.peg.1173 or g.1703.peg.1078

59. 1-hexadecanoyl-sn-glycerol 3-phosphate O-acyltransferase (n-C16:0) (AGPAT160), EC 2.3.1.51
   1-hexadecanoyl-sn-glycerol 3-phosphate + Palmitoyl-ACP (n-C16:0ACP) → acyl carrier protein + 1,2-dihexadecanoyl-sn-glycerol 3-phosphate  (cytosol)
   Genes: g.1703.peg.2163 or g.1703.peg.2065 or g.1703.peg.141

60. Lysophospholipase L1 (2-acylglycerophosphotidate, n-C16:0) (LPLIPAL1A160)
   1-hexadecanoyl-sn-glycerol 3-phosphate + Water → Glycerol 3-phosphate + proton + Hexadecanoate (n-C16:0)  (cytosol)
   Genes: g.1703.peg.1345 or g.1703.peg.1018

61. glycerol-3-phosphate acyltransferase (C16:1) (G3PAT161), EC 2.3.1.15
   Glycerol 3-phosphate + cis-hexadec-9-enoyl-[acyl-carrier protein] (n-C16:1) → 1-hexadec-9-enoyl-sn-glycerol 3-phosphate + acyl carrier protein  (cytosol)
   Genes: (g.1703.peg.2660 or g.1703.peg.2051) or (g.1703.peg.3265 and g.1703.peg.2520)

62. 1-hexadec-7-enoyl-sn-glycerol 3-phosphate O-acyltransferase (n-C16:1) (AGPAT161), EC 2.3.1.51
   1-hexadec-9-enoyl-sn-glycerol 3-phosphate + cis-hexadec-9-enoyl-[acyl-carrier protein] (n-C16:1) → acyl carrier protein + 1,2-dihexadec-9-enoyl-sn-glycerol 3-phosphate  (cytosol)
   Genes: g.1703.peg.2065 or g.1703.peg.141 or g.1703.peg.2163

63. CDP-diacylglycerol synthetase (n-C16:1) (DASYN161), EC 2.7.7.41
   CTP + proton + 1,2-dihexadec-9-enoyl-sn-glycerol 3-phosphate → CDP-1,2-dihexadec-9-enoylglycerol + Diphosphate  (cytosol)
   Genes: g.1703.peg.2512 or g.1703.peg.84 or g.1703.peg.2940

64. Phosphatidylglycerol synthase (n-C16:1) (PGSA161), EC 2.7.8.5
   CDP-1,2-dihexadec-9-enoylglycerol + Glycerol 3-phosphate → CMP + proton + Phosphatidylglycerophosphate (dihexadec-9-enoyl, n-C16:1)  (cytosol)
   Genes: g.1703.peg.4001 or g.1703.peg.883

65. phosphatidylglycerol phosphate phosphatase (n-C16:1) (PGPP161), EC 3.1.3.27
   Water + Phosphatidylglycerophosphate (dihexadec-9-enoyl, n-C16:1) → Phosphatidylglycerol (dihexadec-9-enoyl, n-C16:1) + hydrogenphosphate  (cytosol)
   Genes: g.1703.peg.3126

66. Phosphatidylserine syntase (n-C16:1) (PSSA161), EC 2.7.8.8
   CDP-1,2-dihexadec-9-enoylglycerol + L-serine → CMP + proton + phosphatidylserine (dihexadec-9-enoyl, n-C16:1)  (cytosol)
   Genes: g.1703.peg.4622

67. Phosphatidylserine decarboxylase (n-C16:1) (PSD161), EC 4.1.1.65
   proton + phosphatidylserine (dihexadec-9-enoyl, n-C16:1) → carbon dioxide + phosphatidylethanolamine (dihexadec-9enoyl, n-C16:1)  (cytosol)
   Genes: g.1703.peg.1078 or g.1703.peg.1173 or g.1703.peg.1565

68. Lysophospholipase L1 (2-acylglycerophosphotidate, n-C16:1) (LPLIPAL1A161)
   1-hexadec-9-enoyl-sn-glycerol 3-phosphate + Water → Glycerol 3-phosphate + proton + Hexadecenoate (n-C16:1)  (cytosol)
   Genes: g.1703.peg.1018 or g.1703.peg.1345

69. glycerol-3-phosphate acyltransferase (C18:0) (G3PAT180), EC 2.3.1.15
   Glycerol 3-phosphate + Octadecanoyl-ACP (n-C18:0ACP) → 1-octadecanoyl-sn-glycerol 3-phosphate + acyl carrier protein  (cytosol)
   Genes: (g.1703.peg.2051 or g.1703.peg.2660) or (g.1703.peg.2520 and g.1703.peg.3265)

70. stearoyl-1-acylglycerol-3-phosphate O-acyltransferase (ACOAAGPAT180)
   1-octadecanoyl-sn-glycerol 3-phosphate + Stearoyl-CoA (n-C18:0CoA) → Coenzyme A + 1,2-dioctadecanoyl-sn-glycerol 3-phosphate  (cytosol)
   Genes: g.1703.peg.2163 or g.1703.peg.141 or g.1703.peg.2065

71. CDP-diacylglycerol synthetase (n-C18:0) (DASYN180), EC 2.7.7.41
   CTP + proton + 1,2-dioctadecanoyl-sn-glycerol 3-phosphate → CDP-1,2-dioctadecanoylglycerol + Diphosphate  (cytosol)
   Genes: g.1703.peg.2940 or g.1703.peg.84 or g.1703.peg.2512

72. Phosphatidylglycerol synthase (n-C18:0) (PGSA180), EC 2.7.8.5
   CDP-1,2-dioctadecanoylglycerol + Glycerol 3-phosphate → CMP + proton + Phosphatidylglycerophosphate (dioctadecanoyl, n-C18:0)  (cytosol)
   Genes: g.1703.peg.883 or g.1703.peg.4001

73. phosphatidylglycerol phosphate phosphatase (n-C18:0) (PGPP180), EC 3.1.3.27
   Water + Phosphatidylglycerophosphate (dioctadecanoyl, n-C18:0) → Phosphatidylglycerol (dioctadecanoyl, n-C18:0) + hydrogenphosphate  (cytosol)
   Genes: g.1703.peg.3126

74. Phosphatidylserine syntase (n-C18:0) (PSSA180), EC 2.7.8.8
   CDP-1,2-dioctadecanoylglycerol + L-serine → CMP + proton + phosphatidylserine (dioctadecanoyl, n-C18:0)  (cytosol)
   Genes: g.1703.peg.4622

75. Phosphatidylserine decarboxylase (n-C18:0) (PSD180), EC 4.1.1.65
   proton + phosphatidylserine (dioctadecanoyl, n-C18:0) → carbon dioxide + phosphatidylethanolamine (dioctadecanoyl, n-C18:0)  (cytosol)
   Genes: g.1703.peg.1078 or g.1703.peg.1565 or g.1703.peg.1173

76. 1-octadecanoyl-sn-glycerol 3-phosphate O-acyltransferase (n-C18:0) (AGPAT180), EC 2.3.1.51
   1-octadecanoyl-sn-glycerol 3-phosphate + Octadecanoyl-ACP (n-C18:0ACP) → acyl carrier protein + 1,2-dioctadecanoyl-sn-glycerol 3-phosphate  (cytosol)
   Genes: g.1703.peg.2163 or g.1703.peg.141 or g.1703.peg.2065

77. Lysophospholipase L1 (2-acylglycerophosphotidate, n-C18:0) (LPLIPAL1A180)
   1-octadecanoyl-sn-glycerol 3-phosphate + Water → Glycerol 3-phosphate + proton + octadecanoate (n-C18:0)  (cytosol)
   Genes: g.1703.peg.1345 or g.1703.peg.1018

78. glycerol-3-phosphate acyltransferase (C18:1) (G3PAT181), EC 2.3.1.15
   Glycerol 3-phosphate + cis-octadec-11-enoyl-[acyl-carrier protein] (n-C18:1) → 1-octadec-11-enoyl-sn-glycerol 3-phosphate + acyl carrier protein  (cytosol)
   Genes: (g.1703.peg.2660 or g.1703.peg.2051) or (g.1703.peg.3265 and g.1703.peg.2520)

79. 1-octadec-7-enoyl-sn-glycerol 3-phosphate O-acyltransferase (n-C18:1) (AGPAT181), EC 2.3.1.51
   1-octadec-11-enoyl-sn-glycerol 3-phosphate + cis-octadec-11-enoyl-[acyl-carrier protein] (n-C18:1) → acyl carrier protein + 1,2-dioctadec-11-enoyl-sn-glycerol 3-phosphate  (cytosol)
   Genes: g.1703.peg.141 or g.1703.peg.2065 or g.1703.peg.2163

80. CDP-diacylglycerol synthetase (n-C18:1) (DASYN181), EC 2.7.7.41
   CTP + proton + 1,2-dioctadec-11-enoyl-sn-glycerol 3-phosphate → CDP-1,2-dioctadec-11-enoylglycerol + Diphosphate  (cytosol)
   Genes: g.1703.peg.84 or g.1703.peg.2512 or g.1703.peg.2940

81. Phosphatidylglycerol synthase (n-C18:1) (PGSA181), EC 2.7.8.5
   CDP-1,2-dioctadec-11-enoylglycerol + Glycerol 3-phosphate → CMP + proton + Phosphatidylglycerophosphate (dioctadec-11-enoyl, n-C18:1)  (cytosol)
   Genes: g.1703.peg.883 or g.1703.peg.4001

82. phosphatidylglycerol phosphate phosphatase (n-C18:1) (PGPP181), EC 3.1.3.27
   Water + Phosphatidylglycerophosphate (dioctadec-11-enoyl, n-C18:1) → Phosphatidylglycerol (dioctadec-11-enoyl, n-C18:1) + hydrogenphosphate  (cytosol)
   Genes: g.1703.peg.3126

83. Phosphatidylserine syntase (n-C18:1) (PSSA181), EC 2.7.8.8
   CDP-1,2-dioctadec-11-enoylglycerol + L-serine → CMP + proton + phosphatidylserine (dioctadec-11-enoyl, n-C18:1)  (cytosol)
   Genes: g.1703.peg.4622

84. Phosphatidylserine decarboxylase (n-C18:1) (PSD181), EC 4.1.1.65
   proton + phosphatidylserine (dioctadec-11-enoyl, n-C18:1) → carbon dioxide + phosphatidylethanolamine (dioctadec-11-enoyl, n-C18:1)  (cytosol)
   Genes: g.1703.peg.1078 or g.1703.peg.1173 or g.1703.peg.1565

85. Lysophospholipase L1 (2-acylglycerophosphotidate, n-C18:1) (LPLIPAL1A181)
   1-octadec-11-enoyl-sn-glycerol 3-phosphate + Water → Glycerol 3-phosphate + proton + octadecenoate (n-C18:1)  (cytosol)
   Genes: g.1703.peg.1345 or g.1703.peg.1018

86. anteisopentadecanoyl-glycerol-3-phosphate O-acyltransferase (G3PATAI15)
   fa4coa,Anteiso-C15:0 CoA Anteisopentadecanoyl-CoA + Glycerol 3-phosphate + proton → 1-anteisopentadecanoyl-sn-glycerol 3-phosphate (12-methyl-tetradecanoyl, anteiso-C15) + Coenzyme A  (cytosol)
   Genes: (g.1703.peg.2660 or g.1703.peg.2051) or (g.1703.peg.3265 and g.1703.peg.2520)

87. anteisopentadecanoyl-1-acylglycerol-3-phosphate O-acyltransferase (ACOAAGPATAI15)
   1-anteisopentadecanoyl-sn-glycerol 3-phosphate (12-methyl-tetradecanoyl, anteiso-C15) + fa4coa,Anteiso-C15:0 CoA Anteisopentadecanoyl-CoA → Coenzyme A + proton + 1,2-dianteisopentadecanoyl-sn-glycerol 3-phosphate (12-methyl-tetradecanoyl, anteiso-C15)  (cytosol)
   Genes: g.1703.peg.141 or g.1703.peg.2065 or g.1703.peg.2163

88. anteisopentadecanoyl-phosphatidate cytidylyltransferase (DASYNAI15)
   CTP + proton + 1,2-dianteisopentadecanoyl-sn-glycerol 3-phosphate (12-methyl-tetradecanoyl, anteiso-C15) → CDP-1,2-dianteisopentadecanoylglycerol (12-methyl-tetradecanoyl, anteiso-C15) + Diphosphate  (cytosol)
   Genes: g.1703.peg.2512 or g.1703.peg.84 or g.1703.peg.2940

89. anteisopentadecanoyl-CDPdiacylglycerolsn-glycerol-3-phosphate 3-phosphatidyltransferase (PGSAAI15)
   CDP-1,2-dianteisopentadecanoylglycerol (12-methyl-tetradecanoyl, anteiso-C15) + Glycerol 3-phosphate → CMP + proton + Phosphatidylglycerophosphate (12-methyl-tetradecanoyl, anteiso-C15)  (cytosol)
   Genes: g.1703.peg.4001 or g.1703.peg.883

90. anteisopentadecanoyl-Phosphatidylglycerophosphate phosphohydrolase (PGPPAI15)
   Water + Phosphatidylglycerophosphate (12-methyl-tetradecanoyl, anteiso-C15) → Phosphatidylglycerol (12-methyl-tetradecanoyl, anteiso-C15) + hydrogenphosphate  (cytosol)
   Genes: g.1703.peg.3126

91. anteisopentadecanoyl-CDPdiacylglycerol-serine O-phosphatidyltransferase (PSSAAI15)
   CDP-1,2-dianteisopentadecanoylglycerol (12-methyl-tetradecanoyl, anteiso-C15) + L-serine → CMP + proton + Phosphatidylserine (12-methyl-tetradecanoyl, anteiso-C15)  (cytosol)
   Genes: g.1703.peg.4622

92. anteisopentadecanoyl-phosphatidylserine decarboxylase (PSDAI15)
   proton + Phosphatidylserine (12-methyl-tetradecanoyl, anteiso-C15) → carbon dioxide + Phosphatidylethanolamine (12-methyl-tetradecanoyl, anteiso-C15)  (cytosol)
   Genes: g.1703.peg.1078 or g.1703.peg.1565 or g.1703.peg.1173

93. anteisoheptadecanoyl-glycerol-3-phosphate O-acyltransferase (G3PATAI17)
   fa12coa,Anteiso-C17:0 CoA Anteisoheptadecanoyl-CoA + Glycerol 3-phosphate → 1-anteisoheptadecanoyl-sn-glycerol 3-phosphate (14-methyl-hexadecanoyl, anteiso-C17) + Coenzyme A  (cytosol)
   Genes: (g.1703.peg.2660 or g.1703.peg.2051) or (g.1703.peg.3265 and g.1703.peg.2520)

94. anteisoheptadecanoyl-1-acylglycerol-3-phosphate O-acyltransferase (ACOAAGPATAI17)
   1-anteisoheptadecanoyl-sn-glycerol 3-phosphate (14-methyl-hexadecanoyl, anteiso-C17) + fa12coa,Anteiso-C17:0 CoA Anteisoheptadecanoyl-CoA → Coenzyme A + 1,2-dianteisoheptadecanoyl-sn-glycerol 3-phosphate (14-methyl-hexadecanoyl, anteiso-C17)  (cytosol)
   Genes: g.1703.peg.141 or g.1703.peg.2065 or g.1703.peg.2163

95. anteisoheptadecanoyl-phosphatidate cytidylyltransferase (DASYNAI17)
   CTP + proton + 1,2-dianteisoheptadecanoyl-sn-glycerol 3-phosphate (14-methyl-hexadecanoyl, anteiso-C17) → CDP-1,2-dianteisoheptadecanoylglycerol (14-methyl-hexadecanoyl, anteiso-C17) + Diphosphate  (cytosol)
   Genes: g.1703.peg.2512 or g.1703.peg.84 or g.1703.peg.2940